Path2Models BMID000000142042: Glycerolipid metabolism
Organism: Streptococcus gallolyticus (strain UCN34)
7 reactions and 8 genes.
The model assigns no subsystems; reactions are grouped by the KEGG pathway of their KEGG reaction, so a group may be only a fragment of its pathway. Arrows are two-way because the pipeline did not curate directions.

1. ATP:(R)-glycerate 3-phosphotransferase, EC 2.7.1.31
   H(+) + 3-phospho-D-glycerate + ADP ⇌ D-glycerate + ATP  (intracellular)
   Genes: GALLO_1460
   KEGG R01514

2. UDPglucose:1,2-diacylglycerol 3-D-glucosyltransferase, EC 2.4.1.157
   H(+) + UDP + 3-D-Glucosyl-1,2-diacylglycerol ⇌ UDP-D-glucose(2-) + 1,2-diacyl-sn-glycerol  (intracellular)
   Genes: GALLO_1580
   KEGG R02689

3. ATP:1,2-diacylglycerol 3-phosphotransferase, EC 2.7.1.107
   H(+) + a 1,2-diacylglycerol-3-phosphate + ADP ⇌ ATP + 1,2-diacyl-sn-glycerol  (intracellular)
   Genes: GALLO_1630
   KEGG R02240

4. 1,2-diacyl-sn-glycerol 3-phosphate phosphohydrolase, EC 3.1.3.4, 3.1.3.81
   1,2-diacyl-sn-glycerol + phosphate ⇌ a 1,2-diacylglycerol-3-phosphate + H2O  (intracellular)
   Genes: GALLO_1630
   KEGG R02239

5. acyl-CoA:1-acyl-sn-glycerol-3-phosphate 2-O-acyltransferase, EC 2.3.1.51
   a 1,2-diacylglycerol-3-phosphate + CoA ⇌ 1-acyl-sn-glycerol 3-phosphate + acyl-CoA  (intracellular)
   Genes: GALLO_0658
   KEGG R02241

6. acyl-CoA:sn-glycerol-3-phosphate 1-O-acyltransferase, EC 2.3.1.15
   CoA + 1-acyl-sn-glycerol 3-phosphate ⇌ acyl-CoA + sn-glycerol 3-phosphate(2-)  (intracellular)
   Genes: GALLO_0023 or GALLO_0975
   KEGG R00851

7. Digalactosyl-diacylglycerol galactohydrolase, EC 3.2.1.22
   3-[alpha-D-galactosyl-(1->6)-beta-D-galactosyl]-1,2-diacyl-sn-glycerol + H2O ⇌ D-galactopyranose + 1,2-diacyl-3-beta-D-galactosyl-sn-glycerol  (intracellular)
   Genes: GALLO_0167 or GALLO_0191
   KEGG R04470